One subsystem of 1496.6058.PATRIC.KEGGprot.bhi (csbl/cdifficile_diet_interactions), a genome-scale metabolic model of an organism or community that the file does not name: 13 reactions and 8 genes.
The model file names no subsystems; reactions are grouped by the subsystem or pathway that their identifiers have in BiGG, VMH, KEGG or MetaCyc, so a group may be only a fragment of its pathway.
Gene identifiers with a prefix, such as cdc:CD196_1884, appear to be sequence matches in KEGG and can belong to other species.

reaction | equation | compartment | EC | gene rule | PMID
Dihydroxy-Acid Dehydratase | 2,3-Dihydroxy-3-methylvalerate → 3MOP + H2O | cytosol | 4.2.1.9 | cdc:CD196_1884 | -
2-Isopropylmalate Synthase | H2O + Acetyl-CoA + 3-Methyl-2-oxobutanoate → 2-Isopropylmalate + CoA + H+ | cytosol | 2.3.3.13, 4.1.3.12 | cdc:CD196_0862 or cdy:F3K33_10860 | -
Isopropylmalate Isomerase | 2-Isopropylmalate ⇌ 2-Isopropylmaleate + H2O | cytosol | 4.2.1.33 | cdf:CD630_09900 or cdf:CD630_09910 | -
Isopropylmalate Isomerase | 3-Isopropylmalate ⇌ H2O + 2-Isopropylmaleate | cytosol | 4.2.1.33 | cdf:CD630_09900 or cdf:CD630_09910 | -
(2R,3S)-3-isopropylmalate:NAD+ oxidoreductase | 3-Isopropylmalate + NAD ⇌ 2-isopropyl-3-oxosuccinate + NADH + H+ | cytosol | 1.1.1.85 | cdf:CD630_09920 | -
(S)-2-Acetolactate methylmutase | (2S)-2-hydroxy-2-methyl-3-oxobutanoate ⇌ 2-Oxo-3-hydroxyisovalerate | cytosol | 1.1.1.86, 5.4.99.3 | cdc:CD196_1436 | -
(R)-2,3-Dihydroxy-3-methylbutanoate:NADP+ oxidoreductase | NADP + 2,3-Dihydroxy-isovalerate ⇌ NADPH + H+ + 2-Oxo-3-hydroxyisovalerate | cytosol | 1.1.1.86 | cdc:CD196_1436 | -
(R)-2,3-Dihydroxy-3-methylpentanoate:NADP+ oxidoreductase | NADP + 2,3-Dihydroxy-3-methylvalerate ⇌ NADPH + H+ + (R)-3-Hydroxy-3-methyl-2-oxopentanoate | cytosol | 1.1.1.86 | cdc:CD196_1436 | -
(S)-2-Aceto-2-hydroxybutanoate:NADP+ oxidoreductase (isomerizing) | 2-Aceto-2-hydroxybutanoate ⇌ (R)-3-Hydroxy-3-methyl-2-oxopentanoate | cytosol | 1.1.1.86, 5.4.99.3 | cdc:CD196_1436 | -
(R)-2-Methylmalate Hydro-Lyase | D-Citramalate ⇌ H2O + Citraconate | cytosol | 4.2.1.35 | cdf:CD630_09900 or cdf:CD630_09910 | -
2-methylmaleate hydratase | Citraconate + H2O ⇌ D-erythro-3-Methylmalate | cytosol | - | cdf:CD630_09900 or cdf:CD630_09910 | -
(2R,3S)-3-methylmalate:NAD+ oxidoreductase | D-erythro-3-Methylmalate + NAD → NADH + CO2 + 2-Oxobutyrate | cytosol | 1.1.1.85 | cdf:CD630_09920 | -
Acetolactate Synthase | Pyruvate + H+ + 2-Oxobutyrate ⇌ CO2 + 2-Aceto-2-hydroxybutanoate | cytosol | 2.2.1.6 | cdf:CD630_15660 | -

Subsystem: Valine, leucine and isoleucine biosynthesis